Cardiolipin Biosynthesis CL(i-12:0/i-12:0/a-13:0/a-21:0) (SMP0051084, PW051992)

Organism: Homo sapiens
Category: Disease

Summary:
Cardiolipin (CL) is an important component of the inner mitochondrial membrane where it constitutes about 20% of the total lipid composition. It is essential for the optimal function of numerous enzymes that are involved in mitochondrial energy metabolism. (Wikipedia) Cardiolipin biosynthesis occurs mainly in the mitochondria, but there also exists an alternative synthesis route for CDP-diacylglycerol that takes place in the endoplasmic reticulum. This second route may supplement this pathway. All membrane-localized enzymes are coloured dark green in the image. First, dihydroxyacetone phosphate (or glycerone phosphate) from glycolysis is used by the cytosolic enzyme glycerol-3-phosphate dehydrogenase [NAD(+)] to synthesize sn-glycerol 3-phosphate. Second, the mitochondrial outer membrane enzyme glycerol-3-phosphate acyltransferase esterifies an acyl-group to the sn-1 position of sn-glycerol 3-phosphate to form 1-acyl-sn-glycerol 3-phosphate (lysophosphatidic acid or LPA). Third, the enzyme 1-acyl-sn-glycerol-3-phosphate acyltransferase converts LPA into phosphatidic acid (PA or 1,2-diacyl-sn-glycerol 3-phosphate) by esterifying an acyl-group to the sn-2 position of the glycerol backbone. PA is then transferred to the inner mitochondrial membrane to continue cardiolipin synthesis. Fourth, magnesium-dependent phosphatidate cytidylyltransferase catalyzes the conversion of PA into CDP-diacylglycerol. Fifth, CDP-diacylglycerol--glycerol-3-phosphate 3-phosphatidyltransferase synthesizes phosphatidylglycerophosphate (PGP). Sixth, phosphatidylglycerophosphatase and protein-tyrosine phosphatase dephosphorylates PGP to form phosphatidylglycerol (PG). Last, cardiolipin synthase catalyzes the synthesis of cardiolipin by transferring a phosphatidyl group from a second CDP-diacylglycerol to PG. It requires a divalent metal cation cofactor. Newly synthesized cardiolipins undergo remodeling, a process carried out by the enzyme tafazzin. A mutated tafazzin gene disrupts this post-synthetic remodeling and causes Barth syndrome (BTHS), an X-linked human disease (PMID: 16973164). BTHS patients seem to lack acyl specificity and consequently, many potential cardiolipin species can exist (PMID: 16226238).

Steps:
1. NADH + Dihydroxyacetone phosphate + Hydrogen Ion => NAD + Glycerol 3-phosphate; catalyst: Glycerol-3-phosphate dehydrogenase [NAD(+)], cytoplasmic (GPD1)
2. Isododecanoyl-CoA + Glycerol 3-phosphate => Coenzyme A + LPA(i-12:0/0:0); catalyst: Glycerol-3-phosphate acyltransferase 1, mitochondrial (GPAM)
3. LPA(i-12:0/0:0) + Isododecanoyl-CoA => Coenzyme A + PA(i-12:0/i-12:0); catalyst: 1-acyl-sn-glycerol-3-phosphate acyltransferase epsilon (AGPAT5)
4. PA(i-12:0/i-12:0) + Cytidine triphosphate => Pyrophosphate + CDP-DG(i-12:0/i-12:0); catalyst: Phosphatidate cytidylyltransferase 2 (CDS2); EC 2.7.7.41
5. CDP-DG(i-12:0/i-12:0) + Glycerol 3-phosphate => Cytidine monophosphate + PGP(i-12:0/i-12:0); catalyst: CDP-diacylglycerol--glycerol-3-phosphate 3-phosphatidyltransferase, mitochondrial (PGS1); EC 2.7.8.5
6. Water + PGP(i-12:0/i-12:0) => PG(i-12:0/i-12:0) + Phosphate; catalyst: Phosphatidylglycerophosphatase and protein-tyrosine phosphatase 1 (PTPMT1)
7. PG(i-12:0/i-12:0) + CDP-DG(a-13:0/a-21:0) => Cytidine monophosphate + CL(i-12:0/i-12:0/a-13:0/a-21:0); catalyst: Cardiolipin synthase (CRLS1)

Linked pathways:
Glycolysis via Dihydroxyacetone phosphate

Proteins:
Phosphatidate cytidylyltransferase 2 (CDS2, O95674); Cardiolipin synthase (CRLS1, Q9UJA2); CDP-diacylglycerol--glycerol-3-phosphate 3-phosphatidyltransferase, mitochondrial (PGS1, Q32NB8); Glycerol-3-phosphate acyltransferase 1, mitochondrial (GPAM, Q9HCL2); Glycerol-3-phosphate dehydrogenase [NAD(+)], cytoplasmic (GPD1, P21695); Phosphatidylglycerophosphatase and protein-tyrosine phosphatase 1 (PTPMT1, Q8WUK0); 1-acyl-sn-glycerol-3-phosphate acyltransferase epsilon (AGPAT5, Q9NUQ2)

Metabolites:
CDP-DG(a-13:0/a-21:0); CDP-DG(i-12:0/i-12:0); CL(i-12:0/i-12:0/a-13:0/a-21:0); Coenzyme A; Cytidine monophosphate; Cytidine triphosphate; Dihydroxyacetone phosphate; Glycerol 3-phosphate; Hydrogen Ion; Isododecanoyl-CoA; LPA(i-12:0/0:0); NAD; NADH; PA(i-12:0/i-12:0); PG(i-12:0/i-12:0); PGP(i-12:0/i-12:0); Phosphate; Pyrophosphate; Water

References:
PMID 16678169, PMID 21173190, PMID 22409430, PMID 18238778, PMID 16460752, PMID 24549054, PMID 7772607, PMID 14702039, PMID 17974005